Transport in Acinetobacter pittii PHEA-2
Subsystem of KBase model GCF_000191145.1, a genome-scale metabolic model of Acinetobacter pittii PHEA-2. It holds 83 reactions and 77 genes.
The model file names no subsystems; reactions are grouped by the subsystem or pathway that their identifiers have in BiGG, VMH, KEGG or MetaCyc, so a group may be only a fragment of its pathway.

1. Transport of dicarboxylates, extracellular, EC 2.A.56.-.-
   H+ [extracellular space] + Fumarate [extracellular space] <=> H+ [cytosol] + Fumarate [cytosol]
   Genes: dctA1

2. Transport of succinate, extracellular, EC 2.A.56.-.-
   Succinate [extracellular space] + H+ [extracellular space] <=> Succinate [cytosol] + H+ [cytosol]
   Genes: dctA1

3. L-methionine R-oxide transport via ABC system
   H2O [cytosol] + ATP [cytosol] + L-methionine R-oxide [extracellular space] => ADP [cytosol] + Phosphate [cytosol] + H+ [cytosol] + L-methionine R-oxide [cytosol]
   Genes: plpA and metQ and metN and yhcJ and BDGL_000868 and metI

4. Lead (Pb+2) ABC transporter
   H2O [cytosol] + ATP [cytosol] + Pb [cytosol] => ADP [cytosol] + Phosphate [cytosol] + H+ [cytosol] + Pb [extracellular space]
   Genes: actP

5. glycine transport in/out via proton symport, EC 2.A.3.1.-
   Glycine [extracellular space] + H+ [extracellular space] <=> Glycine [cytosol] + H+ [cytosol]
   Genes: yeaV or (cycA and cycA2 and cycA and cycA)

6. oligopeptide-transporting ATPase, EC 3.6.3.23, 3.A.1.5.-
   H2O [cytosol] + ATP [cytosol] + L-alanylglycine [extracellular space] => ADP [cytosol] + Phosphate [cytosol] + H+ [cytosol] + L-alanylglycine [cytosol]
   Genes: (yejE and appC) or (hbpA and oppA) or (gsiB and gsiB)

7. Dipeptide transport via ABC system (ala-thr), EC 3.A.1.5.-
   H2O [cytosol] + ATP [cytosol] + ala-L-Thr-L [extracellular space] => ADP [cytosol] + Phosphate [cytosol] + H+ [cytosol] + ala-L-Thr-L [cytosol]
   Genes: (yejE and appC) or (hbpA and oppA) or (gsiB and gsiB)

8. phosphate ABC transporter permease protein
   PPi [cytosol] + H+ [cytosol] => PPi [extracellular space] + H+ [extracellular space]
   Genes: pitA

9. Dipeptide transport via ABC system (ala-glu), EC 3.A.1.5.-
   H2O [cytosol] + ATP [cytosol] + ala-L-glu-L [extracellular space] => ADP [cytosol] + Phosphate [cytosol] + H+ [cytosol] + ala-L-glu-L [cytosol]
   Genes: (yejE and appC) or (hbpA and oppA) or (gsiB and gsiB)

10. salicin transport via PEP:Pyr PTS
   Phosphoenolpyruvate [cytosol] + Salicin [extracellular space] <=> Pyruvate [cytosol] + Salicin-6P [cytosol]
   Genes: BDGL_001425

11. Branched chain amino acid:H+ symporter (Leucine)
   H+ [extracellular space] + L-Leucine [extracellular space] <=> H+ [cytosol] + L-Leucine [cytosol]
   Genes: braZ

12. oligopeptide-transporting ATPase, EC 3.6.3.23, 3.A.1.5.-
   H2O [cytosol] + ATP [cytosol] + Cys-Gly [extracellular space] => ADP [cytosol] + Phosphate [cytosol] + H+ [cytosol] + Cys-Gly [cytosol]
   Genes: (yejE and appC) or (hbpA and oppA) or (gsiB and gsiB)

13. transport of (r)-3-hydroxybutanoate [extraorganism-cytosol](passive)
   (R)-3-Hydroxybutanoate [extracellular space] <=> (R)-3-Hydroxybutanoate [cytosol]
   Genes: BDGL_001105

14. Ammonia transport via diffusion
   NH3 [extracellular space] <=> NH3 [cytosol]
   Genes: BDGL_002199 and amtB

15. hexanesulfonate transport via ABC system
   H2O [cytosol] + ATP [cytosol] + hexanesulfonate [extracellular space] => ADP [cytosol] + Phosphate [cytosol] + H+ [cytosol] + hexanesulfonate [cytosol]
   Genes: ssuC and BDGL_001199 and atsC and ssuB and ssuA2 and ssuB and BDGL_002946 and ssuC and astR and ssuA and ssuC and ssuC and atsB

16. transport of malonate [extraorganism-cytosol](secondary symport)
   Malonate [extracellular space] + Na+ [extracellular space] <=> Malonate [cytosol] + Na+ [cytosol]
   Genes: madM and madL

17. oligopeptide-transporting ATPase, EC 3.6.3.23, 3.A.1.5.-
   H2O [cytosol] + ATP [cytosol] + Gly-Met [extracellular space] => ADP [cytosol] + Phosphate [cytosol] + H+ [cytosol] + Gly-Met [cytosol]
   Genes: (yejE and appC) or (hbpA and oppA) or (gsiB and gsiB)

18. Proline-specific permease
   H+ [extracellular space] + GABA [extracellular space] <=> H+ [cytosol] + GABA [cytosol]
   Genes: gabP2 and gabP

19. cytochrome oxidase bo3 (ubiquinol-8: 2.5 protons)
   0.5 O2 [cytosol] + 2.5 H+ [cytosol] + Ubiquinol-8 [cytosol] => H2O [cytosol] + 2.5 H+ [extracellular space] + Ubiquinone-8 [cytosol]
   Genes: cyoA or cyoC or cyoD or cyoB or (cydB and cydA and cioB and cioA) or sdhC or BDGL_001162

20. Hexadecanoate transport via proton symport
   H+ [extracellular space] + Palmitate [extracellular space] <=> H+ [cytosol] + Palmitate [cytosol]
   Genes: BDGL_003542

21. oligopeptide-transporting ATPase, EC 3.6.3.23, 3.A.1.5.-
   H2O [cytosol] + ATP [cytosol] + ala-L-asp-L [extracellular space] => ADP [cytosol] + Phosphate [cytosol] + H+ [cytosol] + ala-L-asp-L [cytosol]
   Genes: (yejE and appC) or (hbpA and oppA) or (gsiB and gsiB)

22. Branched chain amino acid:H+ symporter (Isoleucine)
   H+ [extracellular space] + L-Isoleucine [extracellular space] <=> H+ [cytosol] + L-Isoleucine [cytosol]
   Genes: braZ

23. Gly-Phe ABC transporters, EC 3.A.1.5.-
   H2O [cytosol] + ATP [cytosol] + Gly-Phe [extracellular space] => ADP [cytosol] + Phosphate [cytosol] + H+ [cytosol] + Gly-Phe [cytosol]
   Genes: (yejE and appC) or (hbpA and oppA) or (gsiB and gsiB)

24. D-serine transport via proton symport, EC 2.A.3.1.-
   H+ [extracellular space] + D-Serine [extracellular space] <=> H+ [cytosol] + D-Serine [cytosol]
   Genes: cycA and cycA2 and cycA and cycA

25. ARGt2
   L-Arginine [extracellular space] + H+ [extracellular space] <=> L-Arginine [cytosol] + H+ [cytosol]
   Genes: mmuP and mmuP

26. SERt2, EC 2.A.42.-.-
   L-Serine [extracellular space] + H+ [extracellular space] <=> L-Serine [cytosol] + H+ [cytosol]
   Genes: cycA and cycA2 and cycA and cycA

27. ferrichrome transport via ABC system
   H2O [cytosol] + ATP [cytosol] + Ferrichrome [extracellular space] => ADP [cytosol] + Phosphate [cytosol] + H+ [cytosol] + Ferrichrome [cytosol]
   Genes: bauB and bauD

28. Aspartate-H+ symport
   L-Aspartate [extracellular space] + H+ [extracellular space] <=> L-Aspartate [cytosol] + H+ [cytosol]
   Genes: gltP

29. Gly-Cys ABC transporters, EC 3.A.1.5.-
   H2O [cytosol] + ATP [cytosol] + Gly-Cys [extracellular space] => ADP [cytosol] + Phosphate [cytosol] + H+ [cytosol] + Gly-Cys [cytosol]
   Genes: (yejE and appC) or (hbpA and oppA) or (gsiB and gsiB)

30. Xanthine ion-coupled transport, EC 2.A.40.-.-
   H+ [extracellular space] + XAN [extracellular space] <=> H+ [cytosol] + XAN [cytosol]
   Genes: yicE and ncs2

31. oligopeptide-transporting ATPase, EC 3.6.3.23, 3.A.1.5.-
   H2O [cytosol] + ATP [cytosol] + Gly-Gln [extracellular space] => ADP [cytosol] + Phosphate [cytosol] + H+ [cytosol] + Gly-Gln [cytosol]
   Genes: (yejE and appC) or (hbpA and oppA) or (gsiB and gsiB)

32. allantoin transport in via proton symport
   H+ [extracellular space] + Allantoin [extracellular space] <=> H+ [cytosol] + Allantoin [cytosol]
   Genes: fcy21 and fcy21

33. iron (III) dicitrate transport via ABC system
   H2O [cytosol] + ATP [cytosol] + 2 Citrate [extracellular space] + fe3 [extracellular space] => ADP [cytosol] + Phosphate [cytosol] + H+ [cytosol] + 2 Citrate [cytosol] + fe3 [cytosol]
   Genes: BDGL_001246

34. ATP phosphohydrolase (vitamin B12-importing), EC 3.6.3.33
   H2O [cytosol] + ATP [cytosol] + Vitamin B12r [extracellular space] => ADP [cytosol] + Phosphate [cytosol] + H+ [cytosol] + Vitamin B12r [cytosol]
   Genes: BDGL_001248 and BDGL_001247

35. D-alanine transport via proton symport, EC 2.A.3.1.-
   H+ [extracellular space] + D-Alanine [extracellular space] <=> H+ [cytosol] + D-Alanine [cytosol]
   Genes: (cycA and cycA2 and cycA and cycA) or (cycA and cycA and cycA2 and cycA)

36. cytosine transport in via proton symport
   H+ [extracellular space] + Cytosine [extracellular space] <=> H+ [cytosol] + Cytosine [cytosol]
   Genes: fcy21 and fcy21

37. D-galactonate transport via proton symport, reversible
   H+ [extracellular space] + D-Galactonate [extracellular space] <=> H+ [cytosol] + D-Galactonate [cytosol]
   Genes: gudP

38. Thiamine transporter
   H+ [extracellular space] + Thiamin [extracellular space] <=> H+ [cytosol] + Thiamin [cytosol]
   Genes: fcy21 and fcy21

39. Inorganic phosphate transporter, EC 2.A.20.-.-
   Phosphate [cytosol] + H+ [cytosol] => Phosphate [extracellular space] + H+ [extracellular space]
   Genes: pitA

40. Alanine-Sodium symporter
   L-Alanine [extracellular space] + Na+ [extracellular space] <=> L-Alanine [cytosol] + Na+ [cytosol]
   Genes: BDGL_002247

41. ZN2t4
   Zn2+ [cytosol] + H+ [extracellular space] + K+ [extracellular space] <=> Zn2+ [extracellular space] + H+ [cytosol] + K+ [cytosol]
   Genes: czcD and czcD and BDGL_000326 and zitB

42. L-tryptophan transport in via proton symport, EC 2.A.3.1.-
   L-Tryptophan [extracellular space] + H+ [extracellular space] <=> L-Tryptophan [cytosol] + H+ [cytosol]
   Genes: aroP and aroP and gabP and aroP and aroP

43. Gly-Try ABC transporters, EC 3.A.1.5.-
   H2O [cytosol] + ATP [cytosol] + Gly-Tyr [extracellular space] => ADP [cytosol] + Phosphate [cytosol] + H+ [cytosol] + Gly-Tyr [cytosol]
   Genes: (yejE and appC) or (hbpA and oppA) or (gsiB and gsiB)

44. Glycine betaine transport via proton symport, reversible, EC 2.A.1.6.-
   H+ [extracellular space] + BET [extracellular space] <=> H+ [cytosol] + BET [cytosol]
   Genes: yeaV

45. Tetradecanoate transport via proton symport
   H+ [extracellular space] + Myristic acid [extracellular space] <=> H+ [cytosol] + Myristic acid [cytosol]
   Genes: BDGL_003542

46. D-glucarate transport via proton symport, reversible, EC 2.A.3.1.-
   H+ [extracellular space] + D-Glucarate [extracellular space] <=> H+ [cytosol] + D-Glucarate [cytosol]
   Genes: gudP

47. cobalt transport in/out via permease (no H+)
   Co2+ [cytosol] <=> Co2+ [extracellular space]
   Genes: corA and corA

48. L-methionine S-oxide transport via ABC system
   H2O [cytosol] + ATP [cytosol] + L-Methionine S-oxide [extracellular space] => ADP [cytosol] + Phosphate [cytosol] + H+ [cytosol] + L-Methionine S-oxide [cytosol]
   Genes: plpA and metQ and metN and yhcJ and BDGL_000868 and metI

49. chlorideion transport out via diffusion
   Cl- [cytosol] <=> Cl- [extracellular space]
   Genes: clcB and BDGL_000603

50. Transport of a-ketoglutarate, extracellular, EC 2.A.1.6.-
   2-Oxoglutarate [extracellular space] + H+ [extracellular space] <=> 2-Oxoglutarate [cytosol] + H+ [cytosol]
   Genes: kgtP

51. oligopeptide-transporting ATPase, EC 3.6.3.23, 3.A.1.5.-
   H2O [cytosol] + ATP [cytosol] + Ala-Leu [extracellular space] => ADP [cytosol] + Phosphate [cytosol] + H+ [cytosol] + Ala-Leu [cytosol]
   Genes: (yejE and appC) or (hbpA and oppA) or (gsiB and gsiB)

52. nitrate-transporting ATPase, EC 3.6.3.26, 7.3.2.e
   H2O [cytosol] + ATP [cytosol] + Nitrate [extracellular space] => ADP [cytosol] + Phosphate [cytosol] + H+ [cytosol] + Nitrate [cytosol]
   Genes: BDGL_001637

53. nitrate transport in via proton symport
   H+ [extracellular space] + Nitrate [extracellular space] <=> H+ [cytosol] + Nitrate [cytosol]
   Genes: hpaX and ttuB and hpaX and ttuB and hpaX and ttuB and crnA

54. cadminum transport out via antiport
   H+ [extracellular space] + K+ [extracellular space] + Cd2+ [cytosol] <=> H+ [cytosol] + K+ [cytosol] + Cd2+ [extracellular space]
   Genes: czcD and czcD and BDGL_000326 and zitB

55. cysteate transport via ABC system
   H2O [cytosol] + ATP [cytosol] + L-Cysteate [extracellular space] => ADP [cytosol] + Phosphate [cytosol] + H+ [cytosol] + L-Cysteate [cytosol]
   Genes: ssuC and atsC and BDGL_001199 and ssuB and ssuA2 and ssuB and BDGL_002946 and ssuC and astR and ssuA and ssuC and ssuC and atsB

56. oligopeptide-transporting ATPase, EC 3.6.3.23
   H2O [cytosol] + ATP [cytosol] + gly-asp-L [extracellular space] => ADP [cytosol] + Phosphate [cytosol] + H+ [cytosol] + gly-asp-L [cytosol]
   Genes: (yejE and appC) or (hbpA and oppA) or (gsiB and gsiB)

57. MOPS transport via ABC system
   H2O [cytosol] + ATP [cytosol] + MOPS [extracellular space] => ADP [cytosol] + Phosphate [cytosol] + H+ [cytosol] + MOPS [cytosol]
   Genes: ssuC and BDGL_001199 and atsC and ssuB and ssuA2 and ssuB and BDGL_002946 and ssuC and astR and ssuA and ssuC and ssuC and atsB

58. Hypoxanthine ion-coupled transport
   H+ [extracellular space] + HYXN [extracellular space] <=> H+ [cytosol] + HYXN [cytosol]
   Genes: BDGL_000419

59. Dipeptide transport via ABC system (gly-pro-L), EC 3.A.1.5.-
   H2O [cytosol] + ATP [cytosol] + gly-pro-L [extracellular space] => ADP [cytosol] + Phosphate [cytosol] + H+ [cytosol] + gly-pro-L [cytosol]
   Genes: (yejE and appC) or (hbpA and oppA) or (gsiB and gsiB)

60. sulfate transport in via proton symport, EC 2.A.53.-.-
   Sulfate [extracellular space] + H+ [extracellular space] <=> Sulfate [cytosol] + H+ [cytosol]
   Genes: ybaR

61. Gly-Leu ABC transporters, EC 3.A.1.5.-
   H2O [cytosol] + ATP [cytosol] + Gly-Leu [extracellular space] => ADP [cytosol] + Phosphate [cytosol] + H+ [cytosol] + Gly-Leu [cytosol]
   Genes: (yejE and appC) or (hbpA and oppA) or (gsiB and gsiB)

62. TYRt6, EC 2.A.3.1.-
   H+ [extracellular space] + L-Tyrosine [extracellular space] <=> H+ [cytosol] + L-Tyrosine [cytosol]
   Genes: aroP and aroP and gabP and aroP and aroP

63. O2 transport via diffusion
   O2 [extracellular space] <=> O2 [cytosol]

64. Vitamin ABC transport
   H2O [cytosol] + ATP [cytosol] + Vitamin B12 [extracellular space] => ADP [cytosol] + Phosphate [cytosol] + H+ [cytosol] + Vitamin B12 [cytosol]
   Genes: BDGL_001248 and BDGL_001247

65. choline transport via proton symport
   H+ [extracellular space] + Choline [extracellular space] <=> H+ [cytosol] + Choline [cytosol]
   Genes: (betT and betT and betT) or yeaV

66. Dipeptide transport via ABC system (gly-glu)
   H2O [cytosol] + ATP [cytosol] + gly-glu-L [extracellular space] => ADP [cytosol] + Phosphate [cytosol] + H+ [cytosol] + gly-glu-L [cytosol]
   Genes: (yejE and appC) or (hbpA and oppA) or (gsiB and gsiB)

67. L-valine transport in via proton symport
   H+ [extracellular space] + L-Valine [extracellular space] <=> H+ [cytosol] + L-Valine [cytosol]
   Genes: braZ

68. oligopeptide-transporting ATPase, EC 3.6.3.23, 3.A.1.5.-
   H2O [cytosol] + ATP [cytosol] + Ala-Gln [extracellular space] => ADP [cytosol] + Phosphate [cytosol] + H+ [cytosol] + Ala-Gln [cytosol]
   Genes: (yejE and appC) or (hbpA and oppA) or (gsiB and gsiB)

69. Uracil permease, EC 2.A.40.-.-
   H+ [extracellular space] + Uracil [extracellular space] <=> H+ [cytosol] + Uracil [cytosol]
   Genes: (fcy21 and fcy21) or (rutG and ycdG)

70. Dipeptide transport via ABC system (met-ala), EC 3.A.1.5.-
   H2O [cytosol] + ATP [cytosol] + met-L-ala-L [extracellular space] => ADP [cytosol] + Phosphate [cytosol] + H+ [cytosol] + met-L-ala-L [cytosol]
   Genes: (yejE and appC) or (hbpA and oppA) or (gsiB and gsiB)

71. Dipeptide transport via ABC system (gly-asn), EC 3.A.1.5.-
   H2O [cytosol] + ATP [cytosol] + gly-asn-L [extracellular space] => ADP [cytosol] + Phosphate [cytosol] + H+ [cytosol] + gly-asn-L [cytosol]
   Genes: (yejE and appC) or (hbpA and oppA) or (gsiB and gsiB)

72. Octadecanoate transport via proton symport
   H+ [extracellular space] + ocdca [extracellular space] <=> H+ [cytosol] + ocdca [cytosol]
   Genes: BDGL_003542

73. oligopeptide-transporting ATPase, EC 3.6.3.23, 3.A.1.5.-
   H2O [cytosol] + ATP [cytosol] + Ala-His [extracellular space] => ADP [cytosol] + Phosphate [cytosol] + H+ [cytosol] + Ala-His [cytosol]
   Genes: (yejE and appC) or (hbpA and oppA) or (gsiB and gsiB)

74. PHEt6, EC 2.A.3.1.-
   L-Phenylalanine [extracellular space] + H+ [extracellular space] <=> L-Phenylalanine [cytosol] + H+ [cytosol]
   Genes: aroP and aroP and pheP and gabP and aroP and aroP

75. Maltose permease MAL31, EC 2.A.56.-.-
   H+ [extracellular space] + L-Malate [extracellular space] <=> H+ [cytosol] + L-Malate [cytosol]
   Genes: dctA1

76. CO2 transporter via diffusion
   CO2 [extracellular space] <=> CO2 [cytosol]

77. transport of 4-hydroxybenzyl alcohol [extraorganism-cytosol](passive)
   4-Hydroxy-benzylalcohol [cytosol] => 4-Hydroxy-benzylalcohol [extracellular space]

78. Copper transport via ABC system
   H2O [cytosol] + ATP [cytosol] + Cu2+ [extracellular space] => ADP [cytosol] + Phosphate [cytosol] + Cu2+ [cytosol] + H+ [cytosol]
   Genes: actP

79. Copper-transporting ATPase, EC 3.6.3.-, 3.6.3.4, 3.A.3.-.-
   H2O [cytosol] + ATP [cytosol] + Cu2+ [cytosol] => ADP [cytosol] + Phosphate [cytosol] + Cu2+ [extracellular space] + H+ [cytosol]
   Genes: actP

80. Mg2+-importing ATPase, EC 3.6.3.2, 7.2.2.m
   H2O [cytosol] + ATP [cytosol] + Mg [extracellular space] => ADP [cytosol] + Phosphate [cytosol] + H+ [cytosol] + Mg [cytosol]

81. magnesium transport in/out via permease (no H+), EC 1.A.35.-.-
   Mg [cytosol] <=> Mg [extracellular space]
   Genes: corA and corA

82. EX_pro_L_e
   L-Proline [cytosol] <=> L-Proline [extracellular space]
   Genes: proP

83. L-proline transport in via proton symport
   H+ [extracellular space] + L-Proline [extracellular space] <=> H+ [cytosol] + L-Proline [cytosol]
   Genes: proP

Genes: dctA1, plpA, metQ, metN, yhcJ, BDGL_000868, metI, actP, yeaV, cycA, cycA2, yejE, appC, hbpA, oppA, gsiB, pitA, BDGL_001425, braZ, BDGL_001105, BDGL_002199, amtB, ssuC, BDGL_001199, atsC, ssuB, ssuA2, BDGL_002946, astR, ssuA, atsB, madM, madL, gabP2, gabP, cyoA, cyoC, cyoD, cyoB, cydB, cydA, cioB, cioA, sdhC, BDGL_001162, BDGL_003542, mmuP, bauB, bauD, gltP, yicE, ncs2, fcy21, BDGL_001246, BDGL_001248, BDGL_001247, gudP, BDGL_002247, czcD, BDGL_000326, zitB, aroP, proP, corA, clcB, BDGL_000603, kgtP, BDGL_001637, hpaX, ttuB, crnA, BDGL_000419, ybaR, betT, rutG, ycdG, pheP